SRR9205683.asm1 (Gibbons-Lab/2021_microbiome_course_data): Energy Production and Conversion
Organism: an organism or community that the file does not name
6 reactions and 5 genes.
The model file names no subsystems; reactions are grouped by the subsystem or pathway that their identifiers have in BiGG, VMH, KEGG or MetaCyc, so a group may be only a fragment of its pathway.

reaction | equation | compartment | EC | gene rule | PMID
ACS_1: Acetyl-CoA synthetase | Acetate + ATP + CoA -> Acetyl-CoA + AMP + Diphosphate | cytosol | - | k141_88_101 | -
ICITRED: Isocitrate:NADP+ oxidoreductase (decarboxylating) | Isocitrate + NADP+ <-> H+ + NADPH + Oxalosuccinate | cytosol | - | k141_23_106 | -
OSUCCL: Oxalosuccinate carboxy-lyase (2-oxoglutarate-forming) | H+ + Oxalosuccinate -> 2-Oxoglutarate + CO2 | cytosol | - | k141_23_106 | -
PFK_4: Phosphofructokinase (s7p) | ATP + Sedoheptulose 7-phosphate -> ADP + Sedoheptulose 1,7-bisphosphate + H+ | cytosol | - | k141_23_101 | -
RBK_Dr_1: D-ribulokinase (reversible) | ATP + D-Ribulose -> ADP + D-Ribulose 5-phosphate + H+ | cytosol | - | k141_29_12 | -
SUCD2: Succinate dehydrogenase dehydrogenase (menaquinone 8 as acceptor) | FAD + 2 H+ + Menaquinone 7 + Succinate -> FADH2 + Fumarate + Menaquinol 7 | cytosol | - | k141_70_27 | -